NAD metabolism in Escherichia coli C639 08
Subsystem of AGORA2 Escherichia coli C639 08, a genome-scale metabolic model of Escherichia coli C639 08, version 2.01. It holds 20 reactions and 29 genes.

reaction | equation | compartment | EC | gene rule | PMID
L-aspartate oxidase | L-aspartate + H2O + O2 => Hydrogen peroxide + Ammonium + Oxaloacetate | cytosol | 1.4.3.16 | ECC63908_RS00825 or WP_001094492.1 | -
L-aspartate oxidase | L-aspartate + Fumarate => H+ + Iminoaspartate + Succinate | cytosol | 1.4.3.16 | - | -
quinolinate synthase | Dihydroxyacetone phosphate + Iminoaspartate => 2 H2O + phosphate + quinolinate(2-) | cytosol | 4.1.99.- | 1126911.3.4310.peg | -
Nicotinate-Nucleotide Diphosphorylase (Carboxylating) | 2 H+ + 5-Phospho-alpha-D-ribose 1-diphosphate + quinolinate(2-) => CO2 + Nicotinate D-ribonucleotide + Diphosphate | cytosol | 2.4.2.19 | 1126911.3.327.peg | -
Nicotinate-Nucleotide Adenylyltransferase | ATP + H+ + Nicotinate D-ribonucleotide => Deamino-NAD+ + Diphosphate | cytosol | 2.7.7.1, 2.7.7.18 | 1126911.3.3583_4.peg | -
NAD synthase (nh3) | ATP + Deamino-NAD+ + Ammonium => AMP + H+ + NAD+ + Diphosphate | cytosol | 6.3.1.5, 6.3.5.1 | 1126911.3.4848.peg | -
NAD Synthase (Glutamine-Hydrolysing) | ATP + Deamino-NAD+ + L-glutamine + H2O => AMP + L-glutamate + H+ + NAD+ + Diphosphate | cytosol | 6.3.5.1 | WP_000970175.1 | -
Nicotinate-nucleotide dimethylbenzimidazole phosphoribosyltransferase | 5,6-Dimethylbenzimidazole + Nicotinate D-ribonucleotide => N1-(5-Phospho-alpha-D-ribosyl)-5,6-dimethylbenzimidazole + H+ + Nicotinate | cytosol | 2.4.2.21 | ECC63908_RS20870 or WP_001166146.1 | -
NAPRTase | H+ + Nicotinate + 5-Phospho-alpha-D-ribose 1-diphosphate => Nicotinate D-ribonucleotide + Diphosphate | cytosol | 2.4.2.11 | ECC63908_RS02555 or WP_001346417.1 | -
Nicotinate D-Ribonucleotide Phosphohydrolase | H2O + Nicotinate D-ribonucleotide => Nicotinate D-ribonucleoside + phosphate | cytosol | 3.1.3.-, 3.1.3.5 | ECC63908_RS14045 or ECC63908_RS14060 or ECC63908_RS14050 or ECC63908_RS02265 | -
nucleotide phosphatase | H+ + Nicotinate + alpha-D-Ribose 1-phosphate <=> Nicotinate D-ribonucleoside + phosphate | cytosol | 2.4.2.1 | ECC63908_RS00995 or (WP_000224879.1 or WP_000194407.1) | -
L-aspartate oxidase | L-aspartate + O2 => Hydrogen peroxide + H+ + Iminoaspartate | cytosol | 1.4.3.16 | 1126911.3.165.peg | -
NAD Kinase | ATP + NAD+ => ADP + H+ + NADP+ | cytosol | 2.7.1.23 | ECC63908_RS17555 | -
NAD kinase (dTTP) | dTTP + NAD+ => dTDP + H+ + NADP+ | cytosol | 2.7.1.23 | ECC63908_RS17555 | -
NADP phosphatase | H2O + NADP+ => NAD+ + phosphate | cytosol | 3.1.3.-, 3.1.3.1, 3.1.3.2 | WP_001298457.1 | -
nicotinamide-nucleotide adenylyltransferase | ATP + H+ + NMN => NAD+ + Diphosphate | cytosol | 2.7.7.1, 2.7.7.18 | ECC63908_RS01025 or ECC63908_RS18250 | -
NMN phosphatase | ADP + H+ + NMN => ATP + N-Ribosylnicotinamide | cytosol | 3.1.3.2 | ECC63908_RS01025 or ECC63908_RS01220 | -
Purine-Nucleoside Phosphorylase | phosphate + N-Ribosylnicotinamide <=> H+ + Nicotinamide + alpha-D-Ribose 1-phosphate | cytosol | 2.4.2.-, 2.4.2.1 | ECC63908_RS00995 or (WP_000224879.1 or WP_000194407.1) | -
nicotinamidase | H2O + Nicotinamide => Nicotinate + Ammonium | cytosol | 3.5.1.19 | ECC63908_RS24685 | -
NAD(P) transhydrogenase (B-specific) | NAD+ + NADPH <=> NADH + NADP+ | cytosol | 1.6.1.1 | ECC63908_RS14180 or ECC63908_RS05695 or (ECC63908_RS05690 or WP_000014036.1) | -

Genes: ECC63908_RS00825, WP_001094492.1, 1126911.3.165.peg, ECC63908_RS17555, WP_001298457.1, 1126911.3.4848.peg, WP_000970175.1, ECC63908_RS02555, WP_001346417.1, ECC63908_RS01025, ECC63908_RS18250, ECC63908_RS01220, ECC63908_RS24685, 1126911.3.3583_4.peg, ECC63908_RS20870, WP_001166146.1, 1126911.3.327.peg, ECC63908_RS00995, WP_000224879.1, WP_000194407.1, ECC63908_RS14045, ECC63908_RS14060, ECC63908_RS14050, ECC63908_RS02265, 1126911.3.4310.peg, ECC63908_RS14180, ECC63908_RS05695, ECC63908_RS05690, WP_000014036.1